iAF1260 (vmspereira/MEWpy): Glyoxylate Metabolism
Organism: Escherichia coli str. K-12 substr. MG1655
4 reactions and 4 genes.

reaction | equation | compartment | EC | gene rule | PMID
glycerate kinase | ATP + R Glycerate => 3 Phospho D glycerate + H + ADP | cytosol | 2.7.1.31 | glxK | -
glyoxalate carboligase | H + 2 Glyoxylate => CO2 + 2 Hydroxy 3 oxopropanoate | cytosol | 4.1.1.47 | gcl | -
Glycolate dehydrogenase NADP | H + Nicotinamide adenine dinucleotide phosphate reduced + Glyoxylate => Nicotinamide adenine dinucleotide phosphate + Glycolate | cytosol | 1.1.1.26 | ghrA or ghrB | -
Glycolate dehydrogenase NAD | H + Nicotinamide adenine dinucleotide reduced + Glyoxylate => Nicotinamide adenine dinucleotide + Glycolate | cytosol | 1.1.1.26, 1.1.1.29, 1.1.1.79 | ghrA or ghrB | -